Cardiolipin Biosynthesis CL(i-15:0/20:0/i-21:0/23:0) (SMP0329377, PW335071)

Organism: Mus musculus
Category: Metabolite Pathway / Metabolic
Propagated by homology from PW248159

Reactions among these elements:
1. Dihydroxyacetone phosphate + NADH => Glycerol 3-phosphate + NAD; catalyst: Glycerol-3-phosphate dehydrogenase [NAD(+)], cytoplasmic (Gpd1)
2. Isopentadecanoyl-CoA + Glycerol 3-phosphate => Coenzyme A + LysoPA(i-15:0/0:0); catalyst: Glycerol-3-phosphate acyltransferase

Proteins:
Glycerol-3-phosphate dehydrogenase [NAD(+)], cytoplasmic (Gpd1, P13707); Glycerol-3-phosphate dehydrogenase [NAD(+)], cytoplasmic (Gpd1, Q5DTS5); 1-Acyl-sn-glycerol-3-phosphate acyltransferase epsilon (Agpat5, Q9D1E8); 1-acyl-sn-glycerol-3-phosphate acyltransferase epsilon (Agpat5, Q8CGN6); Phosphatidate cytidylyltransferase 2 (Cds2, Q99L43); Phosphatidate cytidylyltransferase 2 (Cds2, Q6NSU1); CDP-diacylglycerol--glycerol-3-phosphate 3-phosphatidyltransferase, mitochondrial (Pgs1, Q8BHF7); CDP-diacylglycerol--glycerol-3-phosphate 3-phosphatidyltransferase, mitochondrial (Pgs1, Q8R4R7); Phosphatidylglycerophosphatase and protein-tyrosine phosphatase 1 (Ptpmt1, Q66GT5); Phosphatidylglycerophosphatase and protein-tyrosine phosphatase 1 (Ptpmt1, Q9D622); Glycerol-3-phosphate acyltransferase; Cardiolipin synthase

Genes in the diagram:
Gpam, Crls1

Metabolites:
Coenzyme A; Cytidine monophosphate; Cytidine triphosphate; Dihydroxyacetone phosphate; Eicosanoyl-CoA; Glycerol 3-phosphate; Hydrogen Ion; Isopentadecanoyl-CoA; LysoPA(i-15:0/0:0); NAD; NADH; PA(i-15:0/20:0); PG(16:0/16:0); Phosphate; Pyrophosphate; Water

Summary:
Cardiolipin (CL) is an important component of the inner mitochondrial membrane where it constitutes about 20% of the total lipid composition. It is essential for the optimal function of numerous enzymes that are involved in mitochondrial energy metabolism (Wikipedia). Cardiolipin biosynthesis occurs mainly in the mitochondria, but there also exists an alternative synthesis route for CDP-diacylglycerol that takes place in the endoplasmic reticulum. This second route may supplement this pathway. All membrane-localized enzymes are coloured dark green in the image. First, dihydroxyacetone phosphate (or glycerone phosphate) from glycolysis is used by the cytosolic enzyme glycerol-3-phosphate dehydrogenase [NAD(+)] to synthesize sn-glycerol 3-phosphate. Second, the mitochondrial outer membrane enzyme glycerol-3-phosphate acyltransferase esterifies an acyl-group to the sn-1 position of sn-glycerol 3-phosphate to form 1-acyl-sn-glycerol 3-phosphate (lysophosphatidic acid or LPA). Third, the enzyme 1-acyl-sn-glycerol-3-phosphate acyltransferase converts LPA into phosphatidic acid (PA or 1,2-diacyl-sn-glycerol 3-phosphate) by esterifying an acyl-group to the sn-2 position of the glycerol backbone. PA is then transferred to the inner mitochondrial membrane to continue cardiolipin synthesis. Fourth, magnesium-dependent phosphatidate cytidylyltransferase catalyzes the conversion of PA into CDP-diacylglycerol. Fifth, CDP-diacylglycerol--glycerol-3-phosphate 3-phosphatidyltransferase synthesizes phosphatidylglycerophosphate (PGP). Sixth, phosphatidylglycerophosphatase and protein-tyrosine phosphatase dephosphorylates PGP to form phosphatidylglycerol (PG). Last, cardiolipin synthase catalyzes the synthesis of cardiolipin by transferring a phosphatidyl group from a second CDP-diacylglycerol to PG. It requires a divalent metal cation cofactor.

References:
PMID 3027100, PMID 3755721, PMID 3015943, PMID 1721057, PMID 16682971, PMID 16141072